Alternate Carbon Metabolism in an organism or community that the file does not name
Subsystem of SRR9275157.asm1 (Gibbons-Lab/2021_microbiome_course_data), a genome-scale metabolic model of an organism or community that the file does not name. It holds 130 reactions and 104 genes.
The model file names no subsystems; reactions are grouped by the subsystem or pathway that their identifiers have in BiGG, VMH, KEGG or MetaCyc, so a group may be only a fragment of its pathway.

1. 1,3-propanediol dehydrogenase (13PPDH2)
   3-Hydroxypropanal + H+ + Nicotinamide adenine dinucleotide phosphate - reduced <-> 1,3-Propanediol + Nicotinamide adenine dinucleotide phosphate  (cytosol)
   Genes: k141_69_46

2. 2-dehydro-D-gluconate reductase (NADH) (2DGLCNRx)
   2-Dehydro-D-gluconate + H+ + Nicotinamide adenine dinucleotide - reduced -> D-Gluconate + Nicotinamide adenine dinucleotide  (cytosol)
   Genes: k141_130_13

3. 5-keto-D-gluconate 5-reductase (5DKGR)
   D-Gluconate + Nicotinamide adenine dinucleotide <-> 5-Dehydro-D-gluconate + H+ + Nicotinamide adenine dinucleotide - reduced  (cytosol)
   Genes: k141_76_74

4. 5-dehydro-D-gluconate reductase (5DGLCNR), EC 1.1.1.69
   5-Dehydro-D-gluconate + H+ + Nicotinamide adenine dinucleotide phosphate - reduced -> D-Gluconate + Nicotinamide adenine dinucleotide phosphate  (cytosol)
   Genes: k141_76_74

5. L-idonate 5-dehydrogenase (IDOND), EC 1.1.1.264, 1.1.1.366
   5-Dehydro-D-gluconate + H+ + Nicotinamide adenine dinucleotide - reduced <-> L-Idonate + Nicotinamide adenine dinucleotide  (cytosol)

6. 2-dehydro-D-gluconate reductase (NADPH) (2DGLCNRy), EC 1.1.1.215
   2-Dehydro-D-gluconate + H+ + Nicotinamide adenine dinucleotide phosphate - reduced -> D-Gluconate + Nicotinamide adenine dinucleotide phosphate  (cytosol)
   Genes: k141_130_13

7. N-acetylmuramate 6-phosphate hydrolase (ACM6PH), EC 4.2.1.126
   N-acetylmuramate 6-phosphate + H2O -> N-Acetyl-D-glucosamine 6-phosphate + D-Lactate  (cytosol)
   Genes: k141_90_24

8. N-acetylglucosamine-6-phosphate deacetylase (AGDC), EC 3.5.1.25
   N-Acetyl-D-glucosamine 6-phosphate + H2O -> Acetate + D-Glucosamine 6-phosphate  (cytosol)
   Genes: k141_111_1 or k141_23_16

9. Glucosamine-6-phosphate deaminase (G6PDA), EC 3.5.99.6
   D-Glucosamine 6-phosphate + H2O -> D-Fructose 6-phosphate + Ammonium  (cytosol)
   Genes: k141_118_14

10. D-fructose 6-phosphate phosphatase (F6PP)
   D-Fructose 6-phosphate + H2O -> D-Fructose + Phosphate  (cytosol)
   Genes: k141_24_19

11. Hexokinase (D-fructose:ATP) (HEX7), EC 2.7.1.1, 2.7.1.4
   ATP + D-Fructose -> ADP + D-Fructose 6-phosphate + H+  (cytosol)
   Genes: k141_118_18 or k141_182_28

12. Mannose-6-phosphate isomerase (MAN6PI), EC 5.3.1.8
   D-Mannose 6-phosphate <-> D-Fructose 6-phosphate  (cytosol)
   Genes: k141_10_19 or k141_171_15 or k141_2_35 or k141_43_27

13. Xylose isomerase (XYLI2), EC 5.3.1.5
   D-Glucose <-> D-Fructose  (cytosol)
   Genes: k141_185_44

14. N-Acetylneuraminate lyase (ACNML), EC 4.1.3.3
   N-Acetylneuraminate -> N-Acetyl-D-mannosamine + Pyruvate  (cytosol)
   Genes: k141_118_17

15. Methylisocitrate lyase (MCITL2), EC 4.1.3.30
   Methylisocitrate <-> Pyruvate + Succinate  (cytosol)

16. 3-oxoacid CoA-transferase (Succinyl-CoA: 3-methylbutanoate) (OCOAT2r)
   3-Methylbutanoic acid + Succinyl-CoA <-> Isovaleryl-CoA + Succinate  (cytosol)
   Genes: k141_76_125

17. 3-Methylbutanoyl-CoA:(acceptor) 2,3-oxidoreductase (MBCOAi), EC 1.3.8.4, 1.3.8.7, 1.3.99.10
   Flavin adenine dinucleotide oxidized + Isovaleryl-CoA <-> 3-Methylbut-2-enoyl-CoA + Flavin adenine dinucleotide reduced  (cytosol)

18. Propanoyl-CoA: succinate CoA-transferase (PPCSCT), EC 2.8.3.1
   Propanoyl-CoA + Succinate -> Propionate (n-C3:0) + Succinyl-CoA  (cytosol)
   Genes: k141_76_125

19. Acetate-CoA ligase (ADP-forming) (ACCOAL), EC 6.2.1.13
   ATP + Coenzyme A + Propionate (n-C3:0) -> ADP + Phosphate + Propanoyl-CoA  (cytosol)
   Genes: k141_63_64

20. 2-methylcitrate synthase (MCITS), EC 2.3.3.5
   H2O + Oxaloacetate + Propanoyl-CoA -> 2-Methylcitrate + Coenzyme A + H+  (cytosol)
   Genes: k141_64_61

21. 2-methylcitrate dehydratase (MCITD), EC 4.2.1.79
   2-Methylcitrate -> Cis-2-Methylaconitate + H2O  (cytosol)

22. 2-methylisocitrate dehydratase (MICITDr), EC 4.2.1.99
   Cis-2-Methylaconitate + H2O <-> Methylisocitrate  (cytosol)
   Genes: k141_64_59

23. Phosphate acetyltransferase (PTA2), EC 2.3.1.222, 2.3.1.8
   Phosphate + Propanoyl-CoA -> Coenzyme A + Propanoyl phosphate  (cytosol)
   Genes: k141_135_136 or k141_20_17

24. Propionate kinase (PPAKr), EC 2.7.2.15
   ADP + Propanoyl phosphate <-> ATP + Propionate (n-C3:0)  (cytosol)
   Genes: k141_135_137

25. Methylmalonyl-CoA mutase (MMM)
   Succinyl-CoA -> (S)-Methylmalonyl-CoA  (cytosol)
   Genes: k141_103_83

26. Methylmalonyl-CoA decarboxylase (MMCD), EC 4.1.1.41, 4.1.1.9
   H+ + (S)-Methylmalonyl-CoA -> CO2 + Propanoyl-CoA  (cytosol)
   Genes: k141_82_13

27. Methylmalonyl-CoA epimerase (MME), EC 5.1.99.1
   (R)-Methylmalonyl-CoA <-> (S)-Methylmalonyl-CoA  (cytosol)
   Genes: k141_82_12

28. Methylmalonyl-CoA mutase (MMM2), EC 5.4.99.2
   Succinyl-CoA -> (R)-Methylmalonyl-CoA  (cytosol)
   Genes: k141_103_83 or (k141_103_82 and k141_103_83)

29. Alcohol dehydrogenase (glycerol) (ALCD19), EC 1.1.1.21, 1.1.1.72
   D-Glyceraldehyde + H+ + Nicotinamide adenine dinucleotide - reduced <-> Glycerol + Nicotinamide adenine dinucleotide  (cytosol)
   Genes: k141_11_13 or k141_16_2 or k141_69_67

30. Glycerol kinase (GLYK), EC 2.7.1.30
   ATP + Glycerol -> ADP + Glycerol 3-phosphate + H+  (cytosol)
   Genes: k141_46_15

31. Glycerol-3-phosphate dehydrogenase (NADP) (G3PD2), EC 1.1.1.94
   Glycerol 3-phosphate + Nicotinamide adenine dinucleotide phosphate <-> Dihydroxyacetone phosphate + H+ + Nicotinamide adenine dinucleotide phosphate - reduced  (cytosol)
   Genes: k141_118_26

32. Alkaline phosphatase (ALKP), EC 3.1.3.1, 3.1.3.2
   Dihydroxyacetone phosphate + H2O -> Dihydroxyacetone + Phosphate  (cytosol)
   Genes: k141_105_18 or k141_140_1

33. Dihydroxyacetone phosphotransferase (DHAPT), EC 2.7.1.121
   Dihydroxyacetone + Phosphoenolpyruvate -> Dihydroxyacetone phosphate + Pyruvate  (cytosol)
   Genes: k141_65_3

34. L-fuculose 1-phosphate aldolase (FCLPA), EC 4.1.2.17
   L-Fuculose 1-phosphate <-> Dihydroxyacetone phosphate + L-Lactaldehyde  (cytosol)
   Genes: k141_165_93

35. Rhamnulose-1-phosphate aldolase (RMPA), EC 4.1.2.19
   L-Rhamnulose 1-phosphate <-> Dihydroxyacetone phosphate + L-Lactaldehyde  (cytosol)
   Genes: k141_63_40 or k141_63_43

36. Tagatose-bisphosphate aldolase (TGBPA), EC 4.1.2.40
   D-Tagatose 1,6-biphosphate <-> Dihydroxyacetone phosphate + Glyceraldehyde 3-phosphate  (cytosol)
   Genes: k141_182_22

37. Lactaldehyde dehydrogenase (LCADi), EC 1.2.1.22
   H2O + L-Lactaldehyde + Nicotinamide adenine dinucleotide -> 2 H+ + L-Lactate + Nicotinamide adenine dinucleotide - reduced  (cytosol)
   Genes: k141_110_6 or k141_133_31

38. Lacaldehyde reductase (S-propane-1,2-diol forming) (LCARS), EC 1.1.1.77
   H+ + L-Lactaldehyde + Nicotinamide adenine dinucleotide - reduced <-> (S)-Propane-1,2-diol + Nicotinamide adenine dinucleotide  (cytosol)
   Genes: k141_11_13 or k141_16_2

39. Alcohol dehydrogenase (butanol) (ALCD4), EC 1.1.1.-
   Butanol + Nicotinamide adenine dinucleotide <-> Butanal + H+ + Nicotinamide adenine dinucleotide - reduced  (cytosol)
   Genes: k141_16_2

40. Aldehyde dehydrogenase (butanal, NAD) (ALDD4)
   Butanal + H2O + Nicotinamide adenine dinucleotide -> Butyrate (n-C4:0) + 2 H+ + Nicotinamide adenine dinucleotide - reduced  (cytosol)
   Genes: k141_110_6

41. Aldehyde dehydrogenase (phenylacetaldehyde, NAD) (ALDD19xr), EC 1.2.1.39, 1.2.1.5
   H2O + Nicotinamide adenine dinucleotide + Phenylacetaldehyde <-> 2 H+ + Nicotinamide adenine dinucleotide - reduced + Phenylacetic acid  (cytosol)
   Genes: k141_110_6 or k141_133_31

42. Phenylacetate-CoA ligase (PACCOAL), EC 6.2.1.30
   ATP + Coenzyme A + Phenylacetic acid -> AMP + Phenylacetyl-CoA + Diphosphate  (cytosol)
   Genes: k141_165_58 or k141_182_25

43. Phenylacetyl-CoA thioesterase (PACOAT)
   H2O + Phenylacetyl-CoA -> Coenzyme A + H+ + Phenylacetic acid  (cytosol)

44. Aldehyde dehydrogenase (propanal, NADP) (ALDD3y)
   H2O + Nicotinamide adenine dinucleotide phosphate + Propanal -> 2 H+ + Nicotinamide adenine dinucleotide phosphate - reduced + Propionate (n-C3:0)  (cytosol)
   Genes: k141_69_46

45. Allantoate amidohydrolase (ALLTAMH), EC 3.5.3.9
   Allantoate + 2 H2O + 2 H+ -> CO2 + 2 Ammonium + (-)-Ureidoglycolate  (cytosol)

46. Altronate hydrolase (ALTRH), EC 4.2.1.7
   D-Altronate -> 2-Dehydro-3-deoxy-D-gluconate + H2O  (cytosol)
   Genes: k141_172_50

47. 2-dehydro-3-deoxygluconokinase (DDGLK), EC 2.7.1.178, 2.7.1.45
   2-Dehydro-3-deoxy-D-gluconate + ATP -> 2-Dehydro-3-deoxy-D-gluconate 6-phosphate + ADP + H+  (cytosol)
   Genes: k141_168_75 or k141_172_48

48. L-fucose isomerase (ARABDI), EC 5.3.1.3
   D Arabinose <-> D-Ribulose  (cytosol)
   Genes: k141_128_56

49. L-arabinose isomerase (ARAI), EC 5.3.1.4, 5.3.1.5
   L-Arabinose <-> L-Ribulose  (cytosol)
   Genes: k141_165_92

50. L-ribulokinase (L-ribulose) (RBK_L1), EC 2.7.1.16
   ATP + L-Ribulose -> ADP + H+ + L-Ribulose 5-phosphate  (cytosol)
   Genes: k141_165_91 or k141_185_45

51. L-ribulose-phosphate 4-epimerase (RBP4E), EC 5.1.3.4
   L-Ribulose 5-phosphate <-> D-Xylulose 5-phosphate  (cytosol)
   Genes: k141_165_93 or k141_23_23

52. 3,5-cyclic-nucleotide phosphodiesterase (CDGUNPD)
   Cyclic diguanosine monophosphate + H2O -> 5-Phosphoguanylyl(3->5)guanosine + H+  (cytosol)
   Genes: k141_185_47 or k141_185_76 or k141_24_41

53. 2,4-dihydroxyhept-2-ene-1,7-dioic acid aldolase (DHEDAA), EC 4.1.2.52
   2,4-Dihydroxyhept-2-enedioate -> Pyruvate + Succinic semialdehyde  (cytosol)

54. 2,5-diketo-D-gluconate reductase (DKGLCNR1)
   2,5-diketo-D-gluconate + H+ + Nicotinamide adenine dinucleotide phosphate - reduced -> 2-Dehydro-L-gulonate + Nicotinamide adenine dinucleotide phosphate  (cytosol)
   Genes: k141_165_32

55. 2-Dehydro-L-gulonate reductase to gluconate (NADH) (2DGULRGx)
   2-Dehydro-L-gulonate + H+ + Nicotinamide adenine dinucleotide - reduced -> D-Gluconate + Nicotinamide adenine dinucleotide  (cytosol)
   Genes: k141_130_13

56. 2-Dehydro-L-gulonate reductase to gluconate (NADPH) (2DGULRGy)
   2-Dehydro-L-gulonate + H+ + Nicotinamide adenine dinucleotide phosphate - reduced -> D-Gluconate + Nicotinamide adenine dinucleotide phosphate  (cytosol)
   Genes: k141_130_13

57. 2-dehydro-L-gulonate reductase (NADH) (2DGULRx)
   2-Dehydro-L-gulonate + H+ + Nicotinamide adenine dinucleotide - reduced -> L-Idonate + Nicotinamide adenine dinucleotide  (cytosol)
   Genes: k141_130_13

58. 2-dehydro-L-gulonate reductase (NADPH) (2DGULRy)
   2-Dehydro-L-gulonate + H+ + Nicotinamide adenine dinucleotide phosphate - reduced -> L-Idonate + Nicotinamide adenine dinucleotide phosphate  (cytosol)
   Genes: k141_130_13

59. 2,5-diketo-D-gluconate reductase (NADH) (DKGLCNR2x)
   2,5-diketo-D-gluconate + H+ + Nicotinamide adenine dinucleotide - reduced -> 5-Dehydro-D-gluconate + Nicotinamide adenine dinucleotide  (cytosol)
   Genes: k141_130_13

60. 2,5-diketo-D-gluconate reductase (NADPH) (DKGLCNR2y), EC 1.1.1.215
   2,5-diketo-D-gluconate + H+ + Nicotinamide adenine dinucleotide phosphate - reduced -> 5-Dehydro-D-gluconate + Nicotinamide adenine dinucleotide phosphate  (cytosol)
   Genes: k141_130_13

61. Deoxyribokinase (DRBK), EC 2.7.1.15
   ATP + Deoxyribose -> 2-Deoxy-D-ribose 5-phosphate + ADP + H+  (cytosol)
   Genes: k141_53_13

62. Deoxyribose-phosphate aldolase (DRPA), EC 4.1.2.4
   2-Deoxy-D-ribose 5-phosphate -> Acetaldehyde + Glyceraldehyde 3-phosphate  (cytosol)
   Genes: k141_164_18

63. Aldehyde dehydrogenase (acetaldehyde, NAD) (ALDD2x), EC 1.2.1.3, 1.2.1.5
   Acetaldehyde + H2O + Nicotinamide adenine dinucleotide -> Acetate + 2 H+ + Nicotinamide adenine dinucleotide - reduced  (cytosol)
   Genes: k141_110_6 or k141_133_31

64. Aldehyde dehydrogenase (acetaldehyde, NADP) (ALDD2y), EC 1.2.1.-, 1.2.1.4, 1.2.1.5
   Acetaldehyde + H2O + Nicotinamide adenine dinucleotide phosphate -> Acetate + 2 H+ + Nicotinamide adenine dinucleotide phosphate - reduced  (cytosol)
   Genes: k141_133_31 or k141_135_51 or k141_69_46 or k141_82_18

65. D(-)-tartrate dehydratase (DTARTD), EC 4.2.1.81
   D-tartrate -> H2O + Oxaloacetate  (cytosol)
   Genes: k141_98_12

66. D-xylonate dehydratase (DXYLTD)
   D-Xylonate <-> 2-dehydro-3-deoxy-D-arabinonate + H2O  (cytosol)
   Genes: k141_68_7

67. D-fructose 1-phosphate phosphatase (F1PP)
   D-Fructose 1-phosphate + H2O -> D-Fructose + Phosphate  (cytosol)
   Genes: k141_24_19

68. L-fucose isomerase (FCI), EC 5.3.1.3
   L-Fucose <-> L-fuculose  (cytosol)
   Genes: k141_128_56

69. L-fuculokinase (FCLK), EC 2.7.1.51
   ATP + L-fuculose -> ADP + L-Fuculose 1-phosphate + H+  (cytosol)

70. Beta-fructofuranosidase (FFSD), EC 3.2.1.26
   H2O + Sucrose 6-phosphate -> D-Fructose + D-Glucose 6-phosphate  (cytosol)

71. Phosphoglucomutase (PGMT), EC 5.4.2.2, 5.4.2.5, 5.4.2.8
   D-Glucose 1-phosphate <-> D-Glucose 6-phosphate  (cytosol)
   Genes: k141_118_24 or k141_128_58 or k141_157_38 or k141_23_27 or k141_64_71

72. Alpha,alpha-trehalose-phosphate synthase (UDP-forming) (TRE6PS), EC 2.4.1.15
   D-Glucose 6-phosphate + UDPglucose -> H+ + Alpha,alpha'-Trehalose 6-phosphate + UDP  (cytosol)
   Genes: k141_24_30

73. Trehalose-6-phosphate hydrolase (TRE6PH), EC 3.2.1.122, 3.2.1.93
   H2O + Alpha,alpha'-Trehalose 6-phosphate -> D-Glucose 6-phosphate + D-Glucose  (cytosol)
   Genes: k141_128_63 or k141_128_70 or k141_159_48

74. Trehalose-phosphatase (TRE6PP), EC 3.1.3.12
   H2O + Alpha,alpha'-Trehalose 6-phosphate -> Phosphate + Trehalose  (cytosol)
   Genes: k141_135_137 or k141_24_30

75. Maltose trehalose isomerase (MTI), EC 5.4.99.16
   Trehalose <-> Maltose  (cytosol)
   Genes: k141_128_63

76. Amylomaltase (maltotriose) (AMALT1), EC 2.4.1.25
   Maltose + Maltotriose -> D-Glucose + Maltotetraose  (cytosol)
   Genes: k141_128_78

77. Amylomaltase (maltotetraose) (AMALT2), EC 2.4.1.25
   Maltose + Maltotetraose -> D-Glucose + Maltopentaose  (cytosol)
   Genes: k141_128_78

78. Amylomaltase (maltopentaose) (AMALT3), EC 2.4.1.25
   Maltose + Maltopentaose -> D-Glucose + Maltohexaose  (cytosol)
   Genes: k141_128_78

79. Amylomaltase (maltohexaose) (AMALT4), EC 2.4.1.25
   Maltose + Maltohexaose -> D-Glucose + Maltoheptaose  (cytosol)
   Genes: k141_128_78

80. Maltodextrin glucosidase (maltoheptaose) (MLTG5), EC 3.2.1.20
   H2O + Maltoheptaose -> D-Glucose + Maltohexaose  (cytosol)
   Genes: k141_128_63 or k141_128_70

81. Maltodextrin glucosidase (maltohexaose) (MLTG4), EC 3.2.1.20
   H2O + Maltohexaose -> D-Glucose + Maltopentaose  (cytosol)
   Genes: k141_128_63 or k141_128_70

82. Maltodextrin glucosidase (maltopentaose) (MLTG3), EC 3.2.1.20, 3.2.1.74
   H2O + Maltopentaose -> D-Glucose + Maltotetraose  (cytosol)
   Genes: k141_128_63 or k141_128_70

83. Maltodextrin glucosidase (maltotetraose) (MLTG2)
   H2O + Maltotetraose -> D-Glucose + Maltotriose  (cytosol)
   Genes: k141_128_63 or k141_128_70

84. Maltodextrin glucosidase (maltotriose) (MLTG1), EC 3.2.1.20
   H2O + Maltotriose -> D-Glucose + Maltose  (cytosol)
   Genes: k141_128_63 or k141_128_70 or k141_69_57

85. Maltodextrin phosphorylase (maltopentaose) (MLTP1), EC 2.4.1.1
   Maltopentaose + Phosphate <-> D-Glucose 1-phosphate + Maltotetraose  (cytosol)
   Genes: k141_112_10

86. Maltodextrin phosphorylase (maltohexaose) (MLTP2), EC 2.4.1.1
   Maltohexaose + Phosphate <-> D-Glucose 1-phosphate + Maltopentaose  (cytosol)
   Genes: k141_112_10

87. Maltodextrin phosphorylase (maltoheptaose) (MLTP3), EC 2.4.1.1
   Maltoheptaose + Phosphate <-> D-Glucose 1-phosphate + Maltohexaose  (cytosol)
   Genes: k141_112_10

88. Fructose-1-phosphate kinase (FRUK), EC 2.7.1.56
   ATP + D-Fructose 1-phosphate -> ADP + D-Fructose 1,6-bisphosphate + H+  (cytosol)
   Genes: k141_182_28

89. Galactarate dehydratase (GALCTD), EC 4.2.1.42
   D-Galactarate -> 5-Dehydro-4-deoxy-D-glucarate + H2O  (cytosol)
   Genes: k141_172_50

90. 5-dehydro-4-deoxyglucarate aldolase (GLCRAL), EC 4.1.2.20
   5-Dehydro-4-deoxy-D-glucarate -> 2-Hydroxy-3-oxopropanoate + Pyruvate  (cytosol)

91. Hydroxypyruvate isomerase (HPYRI), EC 5.3.1.22
   Hydroxypyruvate <-> 2-Hydroxy-3-oxopropanoate  (cytosol)

92. Aldose-1-epimerase (GALM2pp), EC 5.1.3.3
   Beta D-Galactose -> D-Galactose  (periplasm)
   Genes: k141_62_61

93. A-galactosidase (melibiose) (GALS3), EC 3.2.1.22
   H2O + Melibiose -> D-Galactose + D-Glucose  (cytosol)
   Genes: k141_11_32 or k141_128_70

94. Galactokinase (GALKr), EC 2.7.1.6
   ATP + D-Galactose <-> ADP + Alpha-D-Galactose 1-phosphate + H+  (cytosol)
   Genes: k141_165_97

95. Gamma-glutamyl-gamma-aminobutyric acid hydrolase (GGGABAH), EC 3.5.1.94
   Gamma-glutamyl-gamma aminobutyric acid + H2O -> 4-Aminobutanoate + L-Glutamate  (cytosol)
   Genes: k141_122_6 or k141_38_27

96. Gamma glutamyl putrescine synthase (GGPTRCS), EC 6.3.1.11
   ATP + L-Glutamate + Putrescine -> ADP + Gamma-glutamyl-putrescine + H+ + Phosphate  (cytosol)

97. Gamma glutamyl putrescine oxidase (GGPTRCO)
   Gamma-glutamyl-putrescine + H2O + O2 -> Gamma-glutamyl-gamma-butyraldehyde + Hydrogen peroxide + Ammonium  (cytosol)

98. Galactitol-1-phosphate dehydrogenase (GLTPD), EC 1.1.1.251
   Galactitol 1-phosphate + Nicotinamide adenine dinucleotide <-> H+ + Nicotinamide adenine dinucleotide - reduced + D-Tagatose 6-phosphate  (cytosol)
   Genes: k141_69_67

99. Phosphofructokinase (PFK_2), EC 2.7.1.11, 2.7.1.144, 2.7.1.56
   ATP + D-Tagatose 6-phosphate -> ADP + H+ + D-Tagatose 1,6-biphosphate  (cytosol)
   Genes: k141_64_35 or k141_76_4

100. Glucuronate isomerase (D-galacturonate) (GUI2), EC 5.3.1.12
   D-Galacturonate <-> D-Tagaturonate  (cytosol)
   Genes: k141_172_30

101. Tagaturonate reductase (TAGURr), EC 1.1.1.58
   D-Altronate + Nicotinamide adenine dinucleotide <-> H+ + Nicotinamide adenine dinucleotide - reduced + D-Tagaturonate  (cytosol)
   Genes: k141_172_29

102. 3-hydroxyadipyl-CoA dehydrogenase (NAD+) (HADPCOADH3), EC 1.1.1.157, 1.1.1.35
   (3S)-3-Hydroxyadipyl-CoA + Nicotinamide adenine dinucleotide <-> H+ + Nicotinamide adenine dinucleotide - reduced + 3-Oxoadipyl-CoA  (cytosol)

103. Hydroxypyruvate reductase (NADH) (HPYRRx), EC 1.1.1.26, 1.1.1.29, 1.1.1.81
   H+ + Hydroxypyruvate + Nicotinamide adenine dinucleotide - reduced -> (R)-Glycerate + Nicotinamide adenine dinucleotide  (cytosol)
   Genes: k141_130_13 or k141_24_13 or k141_62_13 or k141_82_5

104. Hydroxypyruvate reductase (NADPH) (HPYRRy), EC 1.1.1.79, 1.1.1.81
   H+ + Hydroxypyruvate + Nicotinamide adenine dinucleotide phosphate - reduced -> (R)-Glycerate + Nicotinamide adenine dinucleotide phosphate  (cytosol)
   Genes: k141_130_13

105. B-galactosidase (LACZ), EC 3.2.1.108, 3.2.1.23
   H2O + Lactose -> D-Galactose + D-Glucose  (cytosol)
   Genes: k141_103_30 or k141_11_29 or k141_128_48 or k141_69_25

106. B-galactosidase (LACZpp), EC 3.2.1.108, 3.2.1.23
   H2O + Lactose -> D-Galactose + D-Glucose  (periplasm)
   Genes: k141_11_29

107. Lyxose isomerase (LYXI), EC 5.3.1.-
   L-Lyxose -> L-Xylulose  (cytosol)
   Genes: k141_63_42

108. L-xylulokinase (XYLK2), EC 2.7.1.53
   ATP + L-Xylulose -> ADP + H+ + L-Xylulose 5-phosphate  (cytosol)

109. L-xylulose 5-phosphate 3-epimerase (X5PL3E), EC 5.-.-.-, 5.1.3.22
   L-Xylulose 5-phosphate -> L-Ribulose 5-phosphate  (cytosol)

110. Malate decarboxylating oxidoreductase (decarboxylating) (MALDDH), EC 1.1.1.83
   D-Malate + Nicotinamide adenine dinucleotide -> CO2 + Nicotinamide adenine dinucleotide - reduced + Pyruvate  (cytosol)
   Genes: k141_151_5

111. Mannonate oxidoreductase (MANAO), EC 1.1.1.57
   D-Mannonate + Nicotinamide adenine dinucleotide <-> D-Fructuronate + H+ + Nicotinamide adenine dinucleotide - reduced  (cytosol)

112. Glucuronate isomerase (D-glucuronate) (GUI1), EC 5.3.1.12
   D-Glucuronate <-> D-Fructuronate  (cytosol)
   Genes: k141_172_30

113. 1-O-Methyl-Beta-D-glucuronidase (METGLCUR)
   H2O + 1-O-methyl-Beta-D-glucuronate -> D-Glucuronate + Methanol  (cytosol)
   Genes: k141_188_23

114. Alcohol dehydrogenase (methanol) (ALCD1), EC 1.1.1.244
   Methanol + Nicotinamide adenine dinucleotide <-> Formaldehyde + H+ + Nicotinamide adenine dinucleotide - reduced  (cytosol)
   Genes: k141_11_13

115. D-mannonate hydrolyase (MNNH), EC 4.2.1.8
   D-Mannonate -> 2-Dehydro-3-deoxy-D-gluconate + H2O  (cytosol)
   Genes: k141_159_47 or k141_16_12

116. 2-Oxobutanoate formate lyase (OBTFL), EC 2.3.1.54
   2-Oxobutanoate + Coenzyme A -> Formate + Propanoyl-CoA  (cytosol)
   Genes: k141_139_31 or k141_93_73 or (k141_139_31 and k141_139_32) or (k141_93_72 and k141_93_73)

117. Phosphoglycolate phosphatase (PGLYCP), EC 3.1.3.18
   2-Phosphoglycolate + H2O -> Glycolate + Phosphate  (cytosol)
   Genes: k141_133_59 or k141_160_74 or k141_64_71

118. Phosphomannomutase (PMANM), EC 5.4.2.8
   D-Mannose 1-phosphate <-> D-Mannose 6-phosphate  (cytosol)
   Genes: k141_157_38 or k141_23_27 or k141_43_27

119. Mannose 6-phosphate phosphatase (MN6PP)
   H2O + D-Mannose 6-phosphate -> D-Mannose + Phosphate  (cytosol)
   Genes: k141_24_19

120. Propane-1,2-diol:NADP+ 1-oxidoreductase (PPDOy), EC 1.1.1
   H+ + D-Lactaldehyde + Nicotinamide adenine dinucleotide phosphate - reduced -> (R)-Propane-1,2-diol + Nicotinamide adenine dinucleotide phosphate  (cytosol)
   Genes: k141_165_32

121. Phosphopentomutase (PPM), EC 5.4.2.2, 5.4.2.7
   Alpha-D-Ribose 1-phosphate <-> Alpha-D-Ribose 5-phosphate  (cytosol)
   Genes: k141_157_38 or k141_23_27

122. Ribose 5-phosphate phosphatase (R5PP)
   H2O + Alpha-D-Ribose 5-phosphate -> Phosphate + D-Ribose  (cytosol)
   Genes: k141_24_19

123. Ribokinase (RBK), EC 2.7.1.15
   ATP + D-Ribose -> ADP + H+ + Alpha-D-Ribose 5-phosphate  (cytosol)
   Genes: k141_53_13

124. L-rhamnose isomerase (RMI), EC 5.3.1.14
   L-Rhamnose <-> L-Rhamnulose  (cytosol)
   Genes: k141_63_42

125. Rhamnulokinase (RMK), EC 2.7.1.5
   ATP + L-Rhamnulose -> ADP + H+ + L-Rhamnulose 1-phosphate  (cytosol)
   Genes: k141_63_43

126. Sucrose hydrolyzing enzyme (SUCR), EC 2.4.1.10, 2.4.1.4, 2.4.1.9, 3.2.1.10, 3.2.1.20, 3.2.1.26, 3.2.1.48
   H2O + Sucrose -> D-Fructose + D-Glucose  (cytosol)
   Genes: k141_128_63

127. UDPglucose 4-epimerase (UDPG4E), EC 5.1.3.2
   UDPglucose <-> UDPgalactose  (cytosol)
   Genes: k141_105_6 or k141_2_48 or k141_75_38

128. Acyl-CoA dehydrogenase (pentanoyl-CoA) (VCOAD)
   Flavin adenine dinucleotide oxidized + Pentanoyl-CoA <-> Flavin adenine dinucleotide reduced + Pent-2-enoyl-CoA  (cytosol)
   Genes: k141_103_101

129. Xylose isomerase (XYLI1), EC 5.3.1.5
   D-Xylose <-> D-Xylulose  (cytosol)
   Genes: k141_185_44

130. Xylulokinase (XYLK), EC 2.7.1.17
   ATP + D-Xylulose -> ADP + H+ + D-Xylulose 5-phosphate  (cytosol)
   Genes: k141_165_91 or k141_185_45